Glycerophospholipid metabolism in Pseudomonas putida HB3267
Subsystem of Path2Models BMID000000142184, a genome-scale metabolic model of Pseudomonas putida HB3267. It holds 19 reactions and 22 genes.
The model assigns no subsystems; reactions are grouped by the KEGG pathway of their KEGG reaction, so a group may be only a fragment of its pathway. Arrows are two-way because the pipeline did not curate directions.

1. CDP-diacylglycerol:L-serine 3-phosphatidyltransferase (MNXR58187_i), EC 2.7.8.8
   H(+) + CMP + 3-sn-phosphatidyl-L-serine <-> a CDP-diacylglycerol + L-serine  (intracellular)
   Genes: B479_15730 or B479_22720

2. CTP:phosphatidate cytidyltransferase (MNXR5890_i), EC 2.7.7.41
   H(+) + diphosphate(3-) + a CDP-diacylglycerol <-> H(+) + a 1,2-diacylglycerol-3-phosphate + CTP(3-)  (intracellular)
   Genes: B479_06035 or B479_22630

3. acyl-CoA:1-acyl-sn-glycerol-3-phosphate 2-O-acyltransferase (MNXR7806_i), EC 2.3.1.51
   a 1,2-diacylglycerol-3-phosphate + CoA <-> 1-acyl-sn-glycerol 3-phosphate + acyl-CoA  (intracellular)
   Genes: B479_00620 or B479_07180 or B479_21655

4. acyl-CoA:sn-glycerol-3-phosphate 1-O-acyltransferase (MNXR6027_i), EC 2.3.1.15
   CoA + 1-acyl-sn-glycerol 3-phosphate <-> acyl-CoA + sn-glycerol 3-phosphate(2-)  (intracellular)
   Genes: B479_02435 or B479_05930 or B479_07470

5. sn-Glycero-3-phosphoethanolamine glycerophosphohydrolase (MNXR2803_i), EC 3.1.4.2, 3.1.4.46
   H2O + sn-glycero-3-phosphoethanolamine zwitterion <-> H(+) + ethanolamine + sn-glycerol 3-phosphate(2-)  (intracellular)
   Genes: B479_08385

6. ethanolamine ammonia-lyase (acetaldehyde-forming) (MNXR1921_i), EC 4.3.1.7
   NH4(+) + acetaldehyde <-> ethanolamine  (intracellular)
   Genes: B479_03215 or B479_03220

7. L-1-phosphatidylethanolamine:L-serine phosphatidyltransferase (MNXR57369_i), EC 2.7.8.29
   ethanolamine + 3-sn-phosphatidyl-L-serine <-> sn-glycero-3-phosphoethanolamine zwitterion + L-serine  (intracellular)
   Genes: B479_24005

8. Phsophatidyl-L-serine carboxy-lyase (MNXR56304_i), EC 4.1.1.65
   H(+) + 3-sn-phosphatidyl-L-serine <-> CO(2) + sn-glycero-3-phosphoethanolamine zwitterion  (intracellular)
   Genes: B479_24005

9. sn-Glycerol-3-phosphate:NAD+ 2-oxidoreductase (MNXR2438_i), EC 1.1.1.261, 1.1.1.8, 1.1.1.94
   H(+) + NADH(2-) + glycerone phosphate <-> sn-glycerol 3-phosphate(2-) + NAD(+)  (intracellular)
   Genes: B479_17770

10. sn-Glycerol-3-phosphate:NADP+ 2-oxidoreductase (MNXR2439_i), EC 1.1.1.261, 1.1.1.94
   H(+) + NADPH + glycerone phosphate <-> NADP(+) + sn-glycerol 3-phosphate(2-)  (intracellular)
   Genes: B479_17770

11. sn-Glycerol-3-phosphate:(acceptor) 2-oxidoreductase (MNXR55514_i), EC 1.1.5.3, 1.1.99.5
   H(+) + sn-glycerol 3-phosphate(2-) + FAD <-> H(+) + FADH2 + glycerone phosphate  (intracellular)
   Genes: B479_20965

12. Phosphatidylglycerophosphate phosphohydrolase (MNXR56093_i), EC 3.1.3.27
   H2O + 3-(3-sn-phosphatidyl)-sn-glycerol 1-phosphate <-> sn-glycerol 3-phosphate(2-) + phosphate  (intracellular)
   Genes: B479_03090

13. sn-Glycero-3-phosphocholine glycerophosphohydrolase (MNXR2802_i), EC 3.1.4.2, 3.1.4.46
   H2O + L-alpha-glycerophosphocholine <-> H(+) + sn-glycerol 3-phosphate(2-) + choline  (intracellular)
   Genes: B479_08385

14. CDP-diacylglycerol:sn-glycerol-3-phosphate 3-phosphatidyltransferase (MNXR1099_i), EC 2.7.8.5
   H(+) + CMP + 3-(3-sn-phosphatidyl)-sn-glycerol 1-phosphate <-> a CDP-diacylglycerol + sn-glycerol 3-phosphate(2-)  (intracellular)
   Genes: B479_17405 or B479_22605

15. CDP-diacylglycerol:phosphatidylglycerol 3-phosphatidyltransferase (MNXR59314_i), EC 2.7.8.-, 2.7.8.5
   H(+) + CMP + a cardiolipin <-> a CDP-diacylglycerol + sn-glycerol 3-phosphate(2-)  (intracellular)
   Genes: B479_13215 or B479_26555

16. R07390 (MNXR56282_i), EC 2.7.8.-
   alditol + a cardiolipin <-> 2 sn-glycerol 3-phosphate(2-)  (intracellular)
   Genes: B479_13215 or B479_26555

17. ATP:1,2-diacylglycerol 3-phosphotransferase (MNXR1417_i), EC 2.7.1.107
   H(+) + a 1,2-diacylglycerol-3-phosphate + ADP <-> ATP + 1,2-diacyl-sn-glycerol  (intracellular)
   Genes: B479_06225

18. 1,2-diacyl-sn-glycerol 3-phosphate phosphohydrolase (MNXR4097_i), EC 3.1.3.4, 3.1.3.81
   1,2-diacyl-sn-glycerol + phosphate <-> a 1,2-diacylglycerol-3-phosphate + H2O  (intracellular)
   Genes: B479_06225

19. CTP:1,2-diacyl-sn-glycerol 3-phosphotransferase (MNXR61271_i), EC 2.7.1.174
   H(+) + a 1,2-diacylglycerol-3-phosphate + CDP <-> 1,2-diacyl-sn-glycerol + CTP(3-)  (intracellular)
   Genes: B479_06225